Bacterial chemotaxis - Escherichia coli O8 IAI1 (commensal)
KEGG pathway ecr02030
Organism: Escherichia coli O8 IAI1 (commensal) (Prokaryotes > Bacteria > Enterobacteria > Escherichia)
The steps and any description are KEGG's general ones. This genome's genes are matched to them by orthology.
Class: Cellular Processes > Cell motility

Chemotaxis is the process by which cells sense chemical gradients in their environment and then move towards more favorable conditions. In chemotaxis, events at the receptors control autophosphorylation of the CheA histidine kinase, and the phosphohistidine is the substrate for the response regulator CheY, which catalyzes the transfer of the phosphoryl group to a conserved aspartate. The resulting CheY-P can interact with the switch mechanism in the motor. This interaction causes a change in behavior, such as in direction or speed of rotation of flagella.

[Interactions and regulation (reference wiring, genes placed by orthology)]
- cheA activates cheY and cheB by phosphorylation.
- cheB activates and inhibits tsr group (tsr, tar, trg, tap) and aer by demethylation.
- aer activates the complex of cheW + cheA.
- tsr group activates the complex of cheW + cheA.
- cheY acts indirectly on the complex of fliN + fliM + fliG.
- The complex of fliN + fliM + fliG acts indirectly on the complex of motA + mbhA/motB.
- cheR activates and inhibits tsr group and aer by methylation.
- cheZ inhibits cheY by dephosphorylation.
- fliN inhibits cheY by dephosphorylation.
- Maltose activates malE.
- malE activates tar.
- tar activates the complex of cheW + cheA.
- D-Ribose activates rbsB.
- rbsB activates trg.
- trg activates the complex of cheW + cheA.
- D-Galactose activates mglB.
- mglB activates trg.
- Dipeptide activates dppA.
- dppA activates tap.
- tap activates the complex of cheW + cheA.
- Serine activates tsr.
- tsr activates the complex of cheW + cheA.
- L-Aspartate activates tar.

[Genes]
- tsr (ECIAI1_4577): methyl-accepting chemotaxis protein I, serine sensor receptor [K05874]
- tar (ECIAI1_1973): methyl-accepting chemotaxis protein II [K05875]
- trg (ECIAI1_1415): methyl-accepting chemotaxis protein III, ribose and galactose sensor receptor [K05876]
- tap (ECIAI1_1972): methyl-accepting protein IV [K05877]
- aer (ECIAI1_3219): fused signal transducer for aerotaxis sensory component; methyl accepting chemotaxis component [K03776]
- malE (ECIAI1_4262): maltose transporter subunit; periplasmic-binding component of ABC superfamily [K10108]
- rbsB (ECIAI1_3935): D-ribose transporter subunit; periplasmic-binding compoent of ABC superfamily [K10439]
- mglB (ECIAI1_2227): methyl-galactoside transporter subunit; periplasmic-binding component of ABC superfamily [K10540]
- dppA (ECIAI1_3703): dipeptide transporter; periplasmic-binding component of ABC superfamily [K12368]
- cheA (ECIAI1_1975): fused chemotactic sensory histidine kinase in two-component regulatory system with CheB and CheY: sensory histidine kinase; signal sensing protein [K03407; EC 2.7.13.3]
- cheW (ECIAI1_1974): purine-binding chemotaxis protein [K03408]
- cheY (ECIAI1_1969): chemotaxis regulator transmitting signal to flagellar motor component [K03413]
- cheZ (ECIAI1_1968): chemotaxis regulator, protein phosphatase for CheY [K03414]
- cheB (ECIAI1_1970): fused chemotaxis regulator; protein-glutamate methylesterase in two-component regulatory system with CheA [K03412; EC 3.1.1.61, 3.5.1.44]
- cheR (ECIAI1_1971): chemotaxis regulator, protein-glutamate methyltransferase [K00575; EC 2.1.1.80]
- fliG (ECIAI1_2020): flagellar motor switching and energizing component [K02410]
- fliM (ECIAI1_2026): flagellar motor switching and energizing component [K02416]
- fliN (ECIAI1_2027): flagellar motor switching and energizing component [K02417]
- motA (ECIAI1_1977): proton conductor component of flagella motor [K02556]
- mbhA (ECIAI1_0271): flagellar system protein [K02557]
- motB (ECIAI1_1976): protein that enables flagellar motor rotation [K02557]
